PWY-6151-GS in an organism or community that the file does not name
Subsystem of GCA_013009555.1 (dienerlab/2026_strain_course), a genome-scale metabolic model of an organism or community that the file does not name. It holds 6 reactions and 3 genes.

1. S-(5-deoxy-D-ribos-5-yl)-L-homocysteine homocysteine-lyase, EC 4.4.1.21
   H2O + S-Ribosylhomocysteine <=> Homocysteine + D-Ribose  (cytosol)
   Genes: CP046176_1_4267

2. 5-Methyltetrahydropteroyltri-L-glutamate:L-homocysteine S-methyltransferase, EC 2.1.1.14
   Homocysteine + 5-Methyltetrahydropteroyltri-L-glutamate => L-Methionine + Tetrahydropteroyltri-L-glutamate  (cytosol)
   KEGG R04405; MetaNetX MNXR101555

3. ATP:L-methionine S-adenosyltransferase, EC 2.5.1.6
   H2O + ATP + L-Methionine => H+ + Phosphate + PPi + S-Adenosyl-L-methionine  (cytosol)
   Genes: CP046176_1_4590
   KEGG R00177; MetaNetX MNXR101407

4. 5-methyltetrahydropteroyltri-L-glutamate:L-selenohomocysteine Se-methyltransferase, EC 2.1.1.13
   5-Methyltetrahydropteroyltri-L-glutamate + Selenohomocysteine <=> Tetrahydropteroyltri-L-glutamate + Selenomethionine  (cytosol)
   Genes: CP046176_1_1310

5. ATP:L-selenomethione S-adenosyltransferase, EC 2.5.1.6
   H2O + ATP + Selenomethionine => H+ + Phosphate + PPi + Se-Adenosylselenomethionine  (cytosol)
   Genes: CP046176_1_4590
   KEGG R04771; MetaNetX MNXR104321

6. S-ribosylhomocysteine lyase, EC 4.4.1.21
   S-Ribosylhomocysteine <=> Homocysteine + 4-5-dihydroxy-2-3-pentanedione  (cytosol)
   Genes: CP046176_1_4267
   KEGG R01291; MetaNetX MNXR104026

Genes: CP046176_1_4590, CP046176_1_4267, CP046176_1_1310